One subsystem of 2016_02_09_model (marichards/methanococcus), a genome-scale metabolic model of an organism or community that the file does not name: 7 reactions and 6 genes.

- Acetyl-CoA + H2O + Acetoacetyl-CoA => H+ + CoA + HMG-CoA in the cytosol. (S)-3-Hydroxy-3-methylglutaryl-CoA acetoacetyl-CoA-lyase (EC 2.3.3.10, 4.1.3.5), encoded by mmp1211.
- 2 H+ + 2 NADPH + HMG-CoA => CoA + 2 NADP + Mevalonic acid in the cytosol. (R)-Mevalonate:NADP+ oxidoreductase (CoA acylating) (EC 1.1.1.34), encoded by mmp0087.
- ATP + Mevalonic acid <=> ADP + 5-phosphomevalonate in the cytosol. ATP:(R)-mevalonate 5-phosphotransferase (EC 2.7.1.36), encoded by mmp1335.
- 5-phosphomevalonate <=> CO2 + Isopentenyl phosphate in the cytosol. 5-diphosphomevalonate carboxylase (EC 4.1.1.33), no gene assigned.
- Phosphate + Isopentenyl phosphate <=> Isopentenyldiphosphate in the cytosol. Isopentenyl phosphate kinase, encoded by mmp1645.
- Isopentenyldiphosphate <=> DMAPP in the cytosol. Isopentenyl-diphosphate delta3-delta2-isomerase (EC 5.3.3.2), encoded by mmp0043.
- H+ + NADH + Glycerone-phosphate <=> NAD + Glycerol-3-phosphate in the cytosol. sn-Glycerol-3-phosphate:NAD+ 2-oxidoreductase (EC 1.1.1.8, 1.1.1.94, 1.1.1.261), encoded by mmp0225.

Subsystem: Isoprenoid Biosynthesis; Archaeal Lipids